KBase model GCF_000025945.1: Porphyrin and chlorophyll metabolism
Organism: Desulfotalea psychrophila LSv54
33 reactions and 24 genes.
The model file names no subsystems; reactions are grouped by the subsystem or pathway that their identifiers have in BiGG, VMH, KEGG or MetaCyc, so a group may be only a fragment of its pathway.

- 4 H+ + UroporphyrinogenI ⇌ 4 CO2 + CoproporphyrinogenI in the cytosol. Uroporphyrinogen I carboxy-lyase (EC 4.1.1.37), encoded by DP_RS06465.
- ATP + H+ + Cob(I)yrinate diamide ⇌ Triphosphate + Adenosyl cobyrinate diamide in the cytosol. ATP:cob(I)yrinic acid-a,c-diamide Cobeta-adenosyltransferase (EC 2.5.1.17), encoded by DP_RS11075.
- ATP + H+ + Cobinamide ⇌ Triphosphate + Adenosyl cobinamide in the cytosol. ATP:cobinamide Cobeta-adenosyltransferase (EC 2.5.1.17), encoded by DP_RS11075.
- ATP + Adenosyl cobinamide ⇌ ADP + H+ + Adenosyl cobinamide phosphate in the cytosol. Adenosyl cobinamide kinase (EC 2.7.1.156), encoded by DP_RS09995.
- ATP + (R)-1-Aminopropan-2-yl phosphate + Adenosylcobyric acid ⇌ ADP + Phosphate + H+ + Adenosyl cobinamide phosphate in the cytosol. adenosylcobyric acid:(R)-1-aminopropan-2-yl phosphate ligase (EC 6.3.1.10), encoded by DP_RS09975.
- GTP + Adenosyl cobinamide phosphate ⇌ PPi + H+ + Adenosylcobinamide-GDP in the cytosol. Adenosyl cobinamide phosphate guanyltransferase (EC 2.7.7.62), encoded by DP_RS09995.
- alpha-Ribazole + Adenosylcobinamide-GDP ⇌ H+ + GMP + Calomide in the cytosol. Adenosylcobalamin 5'-phosphate synthase (EC 2.7.8.26), encoded by DP_RS09985.
- GTP + Adenosyl cobinamide ⇌ GDP + H+ + Adenosyl cobinamide phosphate in the cytosol. rxn04413 (EC 2.7.1.156), encoded by DP_RS09995.
- ATP + 1-Aminopropan-2-ol + Adenosylcobyric acid ⇌ ADP + Phosphate + H+ + Adenosyl cobinamide in the cytosol. adenosylcobyric acid:(R)-1-aminopropan-2-ol ligase (ADP-forming) (EC 6.3.1.10), encoded by DP_RS09975.
- 4 H2O + 4 ATP + 4 L-Glutamine + Adenosyl cobyrinate diamide ⇌ 4 ADP + 4 Phosphate + 4 L-Glutamate + 4 H+ + Adenosylcobyric acid in the cytosol. adenosylcobyric acid synthase (glutamine-hydrolysing) (EC 6.3.5.10), encoded by DP_RS09980.
- ATP + L-Glutamate + tRNA-Glu → PPi + AMP + H+ + L-Glutamyl-tRNA-Glu in the cytosol. L-Glutamate:tRNA(Glu) ligase (AMP-forming) (EC 6.1.1.17, 6.1.1.24), encoded by DP_RS13895.
- NADPH + H+ + L-Glutamyl-tRNA-Glu ⇌ NADP + L-Glutamate1-semialdehyde + tRNA-Glu in the cytosol. L-glutamate-semialdehyde: NADP+ oxidoreductase(L-glutamyl-tRNA(Glu)-forming) (EC 1.2.1.70), encoded by DP_RS15575.
- 5-Aminolevulinate ⇌ L-Glutamate1-semialdehyde in the cytosol. (S)-4-Amino-5-oxopentanoate 4,5-aminomutase (EC 5.4.3.8), encoded by DP_RS04140.
- 2 5-Aminolevulinate → 2 H2O + H+ + Porphobilinogen in the cytosol. 5-aminolevulinate hydro-lyase (adding 5-aminolevulinate and cyclizing; porphobilinogen-forming) (EC 4.2.1.24), encoded by DP_RS14310.
- H2O + 4 Porphobilinogen → 4 NH3 + Hydroxymethylbilane in the cytosol. porphobilinogen:(4-[2-carboxyethyl]-3-[carboxymethyl]pyrrol-2-yl)methyltransferase (hydrolysing) (EC 2.5.1.61, 4.3.1.8), encoded by DP_RS03000.
- Hydroxymethylbilane ⇌ H2O + UroporphyrinogenIII in the cytosol. Hydroxymethylbilane hydro-lyase(cyclizing) (EC 4.2.1.75), encoded by DP_RS08835.
- 4 H+ + UroporphyrinogenIII ⇌ 4 CO2 + CoproporphyrinogenIII in the cytosol. Uroporphyrinogen-III carboxy-lyase (EC 4.1.1.37), encoded by DP_RS06465.
- O2 + 2 H+ + CoproporphyrinogenIII ⇌ 2 H2O + 2 CO2 + ProtoporphyrinogenIX in the cytosol. Coproporphyrinogen:oxygen oxidoreductase(decarboxylating) (EC 1.3.3.3), encoded by DP_RS03605.
- 3 O2 + 2 ProtoporphyrinogenIX ⇌ 6 H2O + 2 Protoporphyrin in the cytosol. Protoporphyrinogen-IX:oxygen oxidoreductase (EC 1.3.3.4), encoded by DP_RS01380.
- Protoporphyrin + Fe2+ ⇌ Heme + 2 H+ in the cytosol. protoheme ferro-lyase (protoporphyrin-forming) (EC 4.99.1.1), encoded by DP_RS05445.
- H+ + L-Threonine phosphate → CO2 + (R)-1-Aminopropan-2-yl phosphate in the cytosol. L-threonine-O-3-phosphate carboxy-lyase (EC 4.1.1.81), encoded by DP_RS09980.
- 2 H+ + Cobalt-precorrin 8 ⇌ Cobyrinate in the cytosol. precorrin-8X methylmutase (EC 5.4.1.2, 5.4.99.60), encoded by DP_RS01100.
- NAD + H+ + 2 Cbl ⇌ NADH + 2 Vitamin B12r in the cytosol. cob(I)alamin:NAD+ oxidoreductase (EC 1.16.1.4), encoded by DP_RS15410 and DP_RS15355.
- S-Adenosyl-L-methionine + Precorrin 3B ⇌ S-Adenosyl-homocysteine + 2 H+ + Precorrin 4 in the cytosol. S-Adenosyl-L-methionine:precorrin-3B C17-methyltransferase (EC 2.1.1.131), encoded by DP_RS01125.
- S-Adenosyl-L-methionine + Cobalt-precorrin 4 ⇌ S-Adenosyl-homocysteine + H+ + Cobalt-precorrin 5 in the cytosol. cobalt-precorrin-4 methyltransferase (EC 2.1.1.133), encoded by DP_RS01115.
- S-Adenosyl-L-methionine + Precorrin 4 ⇌ S-Adenosyl-homocysteine + H+ + Precorrin 5 in the cytosol. S-adenosyl-L-methionine:precorrin-4 C11 methyltransferase (EC 2.1.1.133), encoded by DP_RS01115.
- S-Adenosyl-L-methionine + Cobalt-precorrin 3 ⇌ S-Adenosyl-homocysteine + Cobalt-precorrin 4 in the cytosol. precorrin-3B C17-methyltransferase (EC 2.1.1.131), encoded by DP_RS01125.
- Nicotinate ribonucleotide + Dimethylbenzimidazole ⇌ H+ + Niacin + alpha-Ribazole 5'-phosphate in the cytosol. Nicotinate-nucleotide:dimethylbenzimidazole phospho-D-ribosyltransferase (EC 2.4.2.21), encoded by DP_RS09990.
- H2O + alpha-Ribazole 5'-phosphate → Phosphate + alpha-Ribazole in the cytosol. alpha-ribazole 5-phosphate phosphatase (EC 3.1.3.73), encoded by DP_RS16910.
- 2 H+ + Siroheme ⇌ Sirohydrochlorin + Fe2+ in the cytosol. S-Adenosyl-L-methionine:uroporphyrin-III C-methyltransferase (EC 4.99.1.4), encoded by DP_RS02955 and DP_RS01065.
- Co2+ + Sirohydrochlorin ⇌ 2 H+ + Cobalt-precorrin 2 in the cytosol. sirohydrochlorin cobalt-lyase (EC 4.99.1.3), encoded by DP_RS02955 and DP_RS01065.
- 3 H+ + Precorrin 8 ⇌ Hydrogenobyrinate in the cytosol. Precorrin 8X 11,12-methylmutase (EC 5.4.1.2, 5.4.99.61), encoded by DP_RS01100.
- NAD + Precorrin 2 → NADH + 2 H+ + Sirohydrochlorin in the cytosol. S-Adenosyl-L-methionine:uroporphyrin-III C-methyltransferase (EC 1.3.1.76), no gene assigned.

Genes: DP_RS06465, DP_RS01115, DP_RS09975, DP_RS03000, DP_RS08835, DP_RS11075, DP_RS13895, DP_RS14310, DP_RS09980, DP_RS09995, DP_RS04140, DP_RS01100, DP_RS15410, DP_RS15355, DP_RS02955, DP_RS01065, DP_RS16910, DP_RS03605, DP_RS09985, DP_RS01380, DP_RS01125, DP_RS09990, DP_RS15575, DP_RS05445